504 (emmaatlls/git_repository_emma): Threonine and Lysine Metabolism
Organism: an organism or community that the file does not name
17 reactions and 24 genes.
The model file names no subsystems; reactions are grouped by the subsystem or pathway that their identifiers have in BiGG, VMH, KEGG or MetaCyc, so a group may be only a fragment of its pathway.

1. Aminopropanol dehydrogenase reversible (APPLDHr), EC 1.1.1.75, 2.3.1.37
   Aminoacetone + H+ + NADH <=> 1-Aminopropan-2-ol + NAD+  (cytosol)
   Rhea 16517, 16518; KEGG R03759; MetaNetX MNXR95894

2. Aspartate kinase (ASPK), EC 2.7.2.4
   L-Aspartate + ATP <=> 4-Phospho-L-aspartate + ADP  (cytosol)
   Genes: BJFLDI_04876
   Rhea 23776, 23777; KEGG R00480; MetaNetX MNXR96085

3. Aspartate-semialdehyde dehydrogenase (ASAD), EC 1.2.1.11
   L-Aspartate 4-semialdehyde + NADP+ + Phosphate <=> 4-Phospho-L-aspartate + H+ + NADPH  (cytosol)
   Genes: BJFLDI_00870
   Rhea 24284, 24285; KEGG R02291; MetaNetX MNXR96039

4. L-allo-threonine dehydrogenase (ATHRDHr), EC 1.1.1.381
   L-Allo-threonine + NADP+ <=> L-2-Amino-3-oxobutanoate + H+ + NADPH  (cytosol)
   Genes: BJFLDI_03407 or BJFLDI_04464
   Rhea 30055, 30056; KEGG R10851; MetaNetX MNXR96121

5. Homoserine dehydrogenase (NADPH) (HSDy), EC 1.1.1.3
   L-Homoserine + NADP+ <=> L-Aspartate 4-semialdehyde + H+ + NADPH  (cytosol)
   Genes: BJFLDI_00819
   Rhea 15761, 15762; KEGG R01775; MetaNetX MNXR100734

6. Dihydrodipicolinate synthase (DHDPS)
   L-Aspartate 4-semialdehyde + Pyruvate => 2,3-Dihydrodipicolinate + 2 H2O + H+  (cytosol)
   Genes: BJFLDI_00922 or BJFLDI_04964
   Rhea 14845, 14846; MetaNetX MNXR125801

7. Dihydrodipicolinate reductase (NADPH) (DHDPRy), EC 1.3.1.26
   2,3-Dihydrodipicolinate + H+ + NADPH => NADP+ + 2,3,4,5-Tetrahydrodipicolinate  (cytosol)
   Genes: BJFLDI_02009
   MetaNetX MNXR134418

8. Tetrahydrodipicolinate succinylase (THDPS), EC 2.3.1.117
   H2O + Succinyl-CoA + 2,3,4,5-Tetrahydrodipicolinate => CoA + N-Succinyl-2-L-amino-6-oxoheptanedioate  (cytosol)
   Genes: BJFLDI_00487
   Rhea 17325, 17326; KEGG R04365; MetaNetX MNXR104806

9. Succinyldiaminopimelate transaminase (SDPTA), EC 2.6.1.17
   2-Oxoglutarate + N-Succinyl-LL-2,6-diaminoheptanedioate <=> L-Glutamate + N-Succinyl-2-L-amino-6-oxoheptanedioate  (cytosol)
   Genes: BJFLDI_00486 or BJFLDI_02081 or BJFLDI_04180
   Rhea 11960, 11961; KEGG R04475; MetaNetX MNXR104301

10. Homoserine kinase (HSK), EC 2.7.1.39
   ATP + L-Homoserine => ADP + H+ + O-Phospho-L-homoserine  (cytosol)
   Genes: BJFLDI_03547
   Rhea 13985, 13986; KEGG R01771; MetaNetX MNXR100737

11. Threonine synthase (THRS), EC 4.2.3.1
   H2O + O-Phospho-L-homoserine => Phosphate + L-Threonine  (cytosol)
   Genes: BJFLDI_05342
   Rhea 10840, 10841; KEGG R01466; MetaNetX MNXR104846

12. Threonine aldolase (THRA), EC 4.1.2.48, 4.1.2.5
   L-Threonine => Acetaldehyde + Glycine  (cytosol)
   Genes: BJFLDI_00628 or BJFLDI_04465 or BJFLDI_05247
   Rhea 19625, 19626; KEGG R00751; MetaNetX MNXR104833

13. Succinyl-diaminopimelate desuccinylase (SDPDS), EC 3.5.1.18
   H2O + N-Succinyl-LL-2,6-diaminoheptanedioate => LL-2,6-Diaminoheptanedioate + Succinate  (cytosol)
   Genes: BJFLDI_00494 or BJFLDI_03748
   Rhea 22608, 22609; KEGG R02734; MetaNetX MNXR104300

14. Diaminopimelate epimerase (DAPE), EC 5.1.1.7
   LL-2,6-Diaminoheptanedioate <=> Meso-2,6-Diaminoheptanedioate  (cytosol)
   Genes: BJFLDI_02834
   Rhea 15393, 15394; KEGG R02735; MetaNetX MNXR97143

15. Diaminopimelate decarboxylase (DAPDC), EC 4.1.1.20
   Meso-2,6-Diaminoheptanedioate + H+ => CO2 + L-Lysine  (cytosol)
   Genes: BJFLDI_02700 or BJFLDI_03004
   Rhea 15101, 15102; KEGG R00451; MetaNetX MNXR97141

16. Lysine decarboxylase (LYSDC), EC 4.1.1.18
   H+ + L-Lysine => 1,5-Diaminopentane + CO2  (cytosol)
   Genes: BJFLDI_04574 or BJFLDI_05238
   Rhea 22352, 22353; KEGG R00462; MetaNetX MNXR101256

17. L-allo-Threonine Aldolase (THRA2)
   L-Allo-threonine => Acetaldehyde + Glycine  (cytosol)
   Genes: BJFLDI_00628 or BJFLDI_04465

Genes: BJFLDI_00870, BJFLDI_04876, BJFLDI_03407, BJFLDI_04464, BJFLDI_02700, BJFLDI_03004, BJFLDI_02834, BJFLDI_02009, BJFLDI_00922, BJFLDI_04964, BJFLDI_00819, BJFLDI_03547, BJFLDI_04574, BJFLDI_05238, BJFLDI_00494, BJFLDI_03748, BJFLDI_00486, BJFLDI_02081, BJFLDI_04180, BJFLDI_00487, BJFLDI_00628, BJFLDI_04465, BJFLDI_05247, BJFLDI_05342